Microbial metabolism in diverse environments - Nitrobacter hamburgensis (part 1 of 2)
KEGG pathway nha01120
Organism: Nitrobacter hamburgensis (Prokaryotes > Bacteria > Alphaproteobacteria > Nitrobacter)
The steps and any description are KEGG's general ones. This genome's genes are matched to them by orthology.
Class: Pathway map

Reductive pentose phosphate cycle (Calvin cycle) (module M00165, complete in this genome)
1) CO2 + D-Ribulose 1,5-bisphosphate <=> 3-Phospho-D-glycerate. D-Ribulose 1,5-bisphosphate + CO2 + H2O <=> 2 3-Phospho-D-glycerate (R00024, EC 4.1.1.39). Catalysed by ribulose-bisphosphate carboxylase large chain: Nham_3751, Nham_4049, Nham_4332; ribulose-bisphosphate carboxylase small chain: Nham_3750, Nham_4050, Nham_4333.
2) 3-Phospho-D-glycerate <=> 3-Phospho-D-glyceroyl phosphate. ATP + 3-Phospho-D-glycerate <=> ADP + 3-Phospho-D-glyceroyl phosphate (R01512, EC 2.7.2.3). Catalysed by phosphoglycerate kinase: Nham_3533.
3) 3-Phospho-D-glyceroyl phosphate <=> D-Glyceraldehyde 3-phosphate. D-Glyceraldehyde 3-phosphate + Orthophosphate + NAD+ <=> 3-Phospho-D-glyceroyl phosphate + NADH + H+ (R01061, EC 1.2.1.12). Catalysed by glyceraldehyde 3-phosphate dehydrogenase (phosphorylating): Nham_3532.
4) D-Glyceraldehyde 3-phosphate <=> Glycerone phosphate (R01015, EC 5.3.1.1). Catalysed by triosephosphate isomerase (TIM): Nham_1736.
5) D-Glyceraldehyde 3-phosphate + Glycerone phosphate <=> D-Fructose 1,6-bisphosphate. D-Fructose 1,6-bisphosphate <=> Glycerone phosphate + D-Glyceraldehyde 3-phosphate (R01068, EC 4.1.2.13). Catalysed by fructose-bisphosphate aldolase, class I: Nham_3534; fructose-bisphosphate aldolase, class II: Nham_3752, Nham_4048.
6) D-Fructose 1,6-bisphosphate <=> D-Fructose 6-phosphate. D-Fructose 1,6-bisphosphate + H2O <=> D-Fructose 6-phosphate + Orthophosphate (R00762, EC 3.1.3.11). Catalysed by fructose-1,6-bisphosphatase I: Nham_3754, Nham_4046; fructose-1,6-bisphosphatase II / sedoheptulose-1,7-bisphosphatase: Nham_2308.
7) D-Fructose 6-phosphate + D-Glyceraldehyde 3-phosphate <=> D-Erythrose 4-phosphate + D-Xylulose 5-phosphate (R01067, EC 2.2.1.1). Catalysed by transketolase: Nham_3531.
8) D-Erythrose 4-phosphate + Glycerone phosphate <=> Sedoheptulose 1,7-bisphosphate. Sedoheptulose 1,7-bisphosphate <=> Glycerone phosphate + D-Erythrose 4-phosphate (R01829, EC 4.1.2.13). Catalysed by fructose-bisphosphate aldolase, class I: Nham_3534; fructose-bisphosphate aldolase, class II: Nham_3752, Nham_4048.
9) From the product of step 7: D-Erythrose 4-phosphate + D-Fructose 6-phosphate <=> Sedoheptulose 7-phosphate + D-Glyceraldehyde 3-phosphate. Sedoheptulose 7-phosphate + D-Glyceraldehyde 3-phosphate <=> D-Erythrose 4-phosphate + D-Fructose 6-phosphate (R08575, EC 2.2.1.2). Catalysed by transaldolase / glucose-6-phosphate isomerase: Nham_3269.
10) From the product of step 8: Sedoheptulose 1,7-bisphosphate <=> Sedoheptulose 7-phosphate. Sedoheptulose 1,7-bisphosphate + H2O <=> Sedoheptulose 7-phosphate + Orthophosphate (R01845, EC 3.1.3.11, 3.1.3.37). Catalysed by fructose-1,6-bisphosphatase II / sedoheptulose-1,7-bisphosphatase: Nham_2308.
11) Sedoheptulose 7-phosphate + D-Glyceraldehyde 3-phosphate <=> D-Ribose 5-phosphate + D-Xylulose 5-phosphate (R01641, EC 2.2.1.1). Catalysed by transketolase: Nham_3531.
12) D-Ribose 5-phosphate <=> D-Ribulose 5-phosphate (R01056, EC 5.3.1.6). Catalysed by ribose 5-phosphate isomerase A: Nham_1480.
13) From the product of step 11: D-Xylulose 5-phosphate <=> D-Ribulose 5-phosphate. D-Ribulose 5-phosphate <=> D-Xylulose 5-phosphate (R01529, EC 5.1.3.1). Catalysed by ribulose-phosphate 3-epimerase: Nham_2620.
14) D-Ribulose 5-phosphate <=> D-Ribulose 1,5-bisphosphate. ATP + D-Ribulose 5-phosphate <=> ADP + D-Ribulose 1,5-bisphosphate (R01523, EC 2.7.1.19). Catalysed by phosphoribulokinase: Nham_3753, Nham_4047.

Pentose phosphate pathway (Pentose phosphate cycle) (module M00004, complete in this genome)
1) beta-D-Glucose 6-phosphate <=> D-Glucono-1,5-lactone 6-phosphate. beta-D-Glucose 6-phosphate + NADP+ <=> D-Glucono-1,5-lactone 6-phosphate + NADPH + H+ (R02736, EC 1.1.1.363, 1.1.1.49). Catalysed by glucose-6-phosphate 1-dehydrogenase: Nham_3271. Alternatively: beta-D-Glucose 6-phosphate + NAD+ <=> D-Glucono-1,5-lactone 6-phosphate + NADH + H+ (R10907, EC 1.1.1.363). Catalysed by glucose-6-phosphate 1-dehydrogenase: Nham_3271.
2) D-Glucono-1,5-lactone 6-phosphate <=> 6-Phospho-D-gluconate. D-Glucono-1,5-lactone 6-phosphate + H2O <=> 6-Phospho-D-gluconate (R02035, EC 3.1.1.31). Catalysed by 6-phosphogluconolactonase: Nham_3272.
3) 6-Phospho-D-gluconate <=> D-Ribulose 5-phosphate. 6-Phospho-D-gluconate + NADP+ <=> D-Ribulose 5-phosphate + CO2 + NADPH + H+ (R01528, EC 1.1.1.44). Catalysed by 6-phosphogluconate dehydrogenase: Nham_3270. Alternatively: 6-Phospho-D-gluconate + NAD+ <=> D-Ribulose 5-phosphate + CO2 + NADH + H+ (R10221, EC 1.1.1.343). Catalysed by 6-phosphogluconate dehydrogenase: Nham_3270.
4) D-Ribulose 5-phosphate <=> D-Xylulose 5-phosphate. Reaction R01529 (Nham_2620), as in step 13 of module M00165.
5) From the product of step 3: D-Ribulose 5-phosphate <=> D-Ribose 5-phosphate. Reaction R01056 (Nham_1480), as in step 12 of module M00165.
6) D-Ribose 5-phosphate + D-Xylulose 5-phosphate <=> Sedoheptulose 7-phosphate + D-Glyceraldehyde 3-phosphate. Reaction R01641 (Nham_3531), as in step 11 of module M00165.
7) Sedoheptulose 7-phosphate + D-Glyceraldehyde 3-phosphate <=> D-Erythrose 4-phosphate + D-Fructose 6-phosphate. Reaction R08575 (Nham_3269), as in step 9 of module M00165.
8) D-Erythrose 4-phosphate + D-Xylulose 5-phosphate <=> D-Fructose 6-phosphate + D-Glyceraldehyde 3-phosphate. Reaction R01067 (Nham_3531), as in step 7 of module M00165.
9) D-Fructose 6-phosphate <=> alpha-D-Glucose 6-phosphate. alpha-D-Glucose 6-phosphate <=> D-Fructose 6-phosphate (R13199, EC 5.3.1.9). Catalysed by transaldolase / glucose-6-phosphate isomerase: Nham_3269.
10) alpha-D-Glucose 6-phosphate <=> beta-D-Glucose 6-phosphate (R02739, EC 5.3.1.9). Catalysed by transaldolase / glucose-6-phosphate isomerase: Nham_3269.

Assimilatory sulfate reduction, sulfate => H2S (module M00176, complete in this genome)
1) Sulfate <=> Adenylyl sulfate. ATP + Sulfate <=> Diphosphate + Adenylyl sulfate (R00529, EC 2.7.7.4). Catalysed by bifunctional enzyme CysN/CysC: Nham_3564; sulfate adenylyltransferase subunit 2: Nham_3563.
2) Adenylyl sulfate <=> 3'-Phosphoadenylyl sulfate. ATP + Adenylyl sulfate <=> ADP + 3'-Phosphoadenylyl sulfate (R00509, EC 2.7.1.25). Catalysed by bifunctional enzyme CysN/CysC: Nham_3564.
3) 3'-Phosphoadenylyl sulfate <=> Sulfite. Thioredoxin + 3'-Phosphoadenylyl sulfate <=> Thioredoxin disulfide + Sulfite + Adenosine 3',5'-bisphosphate (R02021, EC 1.8.4.8). Catalysed by phosphoadenosine phosphosulfate reductase: Nham_3561.
4) Sulfite <=> Hydrogen sulfide. Hydrogen sulfide + 3 NADP+ + 3 H2O <=> Sulfite + 3 NADPH + 3 H+ (R00858, EC 1.8.1.2). Catalysed by sulfite reductase (NADPH) flavoprotein alpha-component: Nham_0682; sulfite reductase (NADPH) hemoprotein beta-component: Nham_0683.

Phosphate acetyltransferase-acetate kinase pathway, acetyl-CoA => acetate (module M00579, complete in this genome)
1) Acetyl-CoA <=> Acetyl phosphate. Acetyl-CoA + Orthophosphate <=> CoA + Acetyl phosphate (R00230, EC 2.3.1.8). Catalysed by phosphate acetyltransferase: Nham_0864.
2) Acetyl phosphate <=> Acetate. ATP + Acetate <=> ADP + Acetyl phosphate (R00315, EC 2.7.2.1). Catalysed by acetate kinase: Nham_0865, Nham_1895.

CAM (Crassulacean acid metabolism), dark (module M00168, complete in this genome)
1) Phosphoenolpyruvate + CO2 <=> Oxaloacetate. Orthophosphate + Oxaloacetate <=> H2O + Phosphoenolpyruvate + CO2 (R00345, EC 4.1.1.31). Catalysed by phosphoenolpyruvate carboxylase: Nham_2691.
2) Oxaloacetate <=> (S)-Malate. (S)-Malate + NAD+ <=> Oxaloacetate + NADH + H+ (R00342, EC 1.1.1.37). Catalysed by malate dehydrogenase: Nham_0545.

CAM (Crassulacean acid metabolism), light (module M00169, complete in this genome)
1) (S)-Malate <=> Pyruvate + CO2. (S)-Malate + NADP+ <=> Pyruvate + CO2 + NADPH + H+ (R00216, EC 1.1.1.40). Catalysed by malate dehydrogenase (oxaloacetate-decarboxylating)(NADP+): Nham_2110.
2) Pyruvate <=> Phosphoenolpyruvate. ATP + Pyruvate + Orthophosphate <=> AMP + Phosphoenolpyruvate + Diphosphate (R00206, EC 2.7.9.1). Catalysed by pyruvate, orthophosphate dikinase: Nham_3505.

Reductive citrate cycle (Arnon-Buchanan cycle) (module M00173, partly present)
1) Acetyl-CoA <=> Pyruvate. Reaction R01196 or R10866. No gene is listed for this step.
2) Pyruvate <=> Phosphoenolpyruvate. Reaction R00206 (Nham_3505), as in step 2 of module M00169.
3) Phosphoenolpyruvate <=> Oxaloacetate. Reaction R00345 (Nham_2691), as in step 1 of module M00168.
4) Oxaloacetate <=> (S)-Malate. Reaction R00342 (Nham_0545), as in step 2 of module M00168.
5) (S)-Malate <=> Fumarate. (S)-Malate <=> Fumarate + H2O (R01082, EC 4.2.1.2). Catalysed by fumarate hydratase, class II: Nham_2732.
6) Fumarate <=> Succinate. Quinone + Succinate <=> Hydroquinone + Fumarate (R02164, EC 1.3.5.1). Catalysed by succinate dehydrogenase flavoprotein subunit: Nham_3618; succinate dehydrogenase iron-sulfur subunit: Nham_3619; succinate dehydrogenase cytochrome b subunit: Nham_3616; succinate dehydrogenase membrane anchor subunit: Nham_3617.
7) Succinate <=> Succinyl-CoA. ATP + Succinate + CoA <=> ADP + Orthophosphate + Succinyl-CoA (R00405, EC 6.2.1.5). Catalysed by succinyl-CoA synthetase alpha subunit: Nham_0543; succinyl-CoA synthetase beta subunit: Nham_0544.
8) Succinyl-CoA <=> 2-Oxoglutarate. Reaction R01197. No gene is listed for this step.
9) 2-Oxoglutarate <=> Isocitrate. Isocitrate + NADP+ <=> 2-Oxoglutarate + CO2 + NADPH + H+ (R00267, EC 1.1.1.42). Catalysed by isocitrate dehydrogenase: Nham_1623.
10) Isocitrate <=> cis-Aconitate. Isocitrate <=> cis-Aconitate + H2O (R01900, EC 4.2.1.3). Catalysed by aconitate hydratase: Nham_0408, Nham_0914, Nham_4079.
11) cis-Aconitate <=> Citrate. Citrate <=> cis-Aconitate + H2O (R01325, EC 4.2.1.3). Catalysed by aconitate hydratase: Nham_0408, Nham_0914, Nham_4079.
12) Citrate <=> (3S)-Citryl-CoA. Reaction R01322. No gene is listed for this step.
13) (3S)-Citryl-CoA <=> Oxaloacetate + Acetyl-CoA. Reaction R00354. No gene is listed for this step.

Phenylacetate degradation, phenylaxetate => acetyl-CoA/succinyl-CoA (module M00878, partly present)
1) Phenylacetic acid <=> Phenylacetyl-CoA. Reaction R02539. No gene is listed for this step.
2) Phenylacetyl-CoA <=> 2-(1,2-Epoxy-1,2-dihydrophenyl)acetyl-CoA. Phenylacetyl-CoA + Oxygen + NADPH + H+ <=> 2-(1,2-Epoxy-1,2-dihydrophenyl)acetyl-CoA + H2O + NADP+ (R09838, EC 1.14.13.149). Catalysed by ring-1,2-phenylacetyl-CoA epoxidase subunit PaaA: Nham_0928, Nham_0933; ring-1,2-phenylacetyl-CoA epoxidase subunit PaaB: Nham_0929; ring-1,2-phenylacetyl-CoA epoxidase subunit PaaC: Nham_0930; ring-1,2-phenylacetyl-CoA epoxidase subunit PaaD: Nham_0931; ring-1,2-phenylacetyl-CoA epoxidase subunit PaaE: Nham_0932.
3) 2-(1,2-Epoxy-1,2-dihydrophenyl)acetyl-CoA <=> 2-Oxepin-2(3H)-ylideneacetyl-CoA (R09837, EC 5.3.3.18). Catalysed by 2-(1,2-epoxy-1,2-dihydrophenyl)acetyl-CoA isomerase: Nham_0938.
4) 2-Oxepin-2(3H)-ylideneacetyl-CoA <=> 3-Oxo-5,6-dehydrosuberyl-CoA semialdehyde. 2-Oxepin-2(3H)-ylideneacetyl-CoA + H2O <=> 3-Oxo-5,6-dehydrosuberyl-CoA semialdehyde (R09836, EC 3.3.2.12). Catalysed by oxepin-CoA hydrolase / 3-oxo-5,6-dehydrosuberyl-CoA semialdehyde dehydrogenase: Nham_0934.
5) 3-Oxo-5,6-dehydrosuberyl-CoA semialdehyde <=> 3-Oxo-5,6-dehydrosuberyl-CoA. 3-Oxo-5,6-dehydrosuberyl-CoA semialdehyde + NADP+ + H2O <=> 3-Oxo-5,6-dehydrosuberyl-CoA + NADPH + H+ (R09820, EC 1.2.1.91). Catalysed by oxepin-CoA hydrolase / 3-oxo-5,6-dehydrosuberyl-CoA semialdehyde dehydrogenase: Nham_0934.
6) 3-Oxo-5,6-dehydrosuberyl-CoA <=> 5-Carboxy-2-pentenoyl-CoA. 3-Oxo-5,6-dehydrosuberyl-CoA + CoA <=> 5-Carboxy-2-pentenoyl-CoA + Acetyl-CoA (R09839, EC 2.3.1.223). Catalysed by 2-(1,2-epoxy-1,2-dihydrophenyl)acetyl-CoA isomerase: Nham_0938.
7) 5-Carboxy-2-pentenoyl-CoA <=> (3S)-3-Hydroxyadipyl-CoA. 5-Carboxy-2-pentenoyl-CoA + H2O <=> (3S)-3-Hydroxyadipyl-CoA (R06942, EC 4.2.1.17). Catalysed by enoyl-CoA hydratase: Nham_2662; 3-hydroxyacyl-CoA dehydrogenase / enoyl-CoA hydratase / 3-hydroxybutyryl-CoA epimerase: Nham_1087.
8) (3S)-3-Hydroxyadipyl-CoA <=> 3-Oxoadipyl-CoA. (3S)-3-Hydroxyadipyl-CoA + NAD+ <=> 3-Oxoadipyl-CoA + NADH + H+ (R06941, EC 1.1.1.157, 1.1.1.35). Catalysed by 3-hydroxybutyryl-CoA dehydrogenase: Nham_3479; 3-hydroxyacyl-CoA dehydrogenase / enoyl-CoA hydratase / 3-hydroxybutyryl-CoA epimerase: Nham_1087.
9) 3-Oxoadipyl-CoA <=> Succinyl-CoA. Succinyl-CoA + Acetyl-CoA <=> CoA + 3-Oxoadipyl-CoA (R00829, EC 2.3.1.16). Catalysed by acetyl-CoA acyltransferase: Nham_0358.

Formaldehyde assimilation, serine pathway (module M00346, partly present)
1) Glycine <=> L-Serine. 5,10-Methylenetetrahydrofolate + Glycine + H2O <=> Tetrahydrofolate + L-Serine (R00945, EC 2.1.2.1). Catalysed by glycine hydroxymethyltransferase: Nham_1814.
2) L-Serine <=> Hydroxypyruvate. L-Serine + Glyoxylate <=> Hydroxypyruvate + Glycine (R00588, EC 2.6.1.45). Catalysed by alanine-glyoxylate transaminase / serine-glyoxylate transaminase / serine-pyruvate transaminase: Nham_2804.
3) Hydroxypyruvate <=> D-Glycerate. D-Glycerate + NAD+ <=> Hydroxypyruvate + NADH + H+ (R01388, EC 1.1.1.26). Catalysed by glyoxylate reductase: Nham_0045.
4) D-Glycerate <=> 2-Phospho-D-glycerate. D-Glycerate + ATP <=> 2-Phospho-D-glycerate + ADP (R08572, EC 2.7.1.165). Catalysed by glycerate 2-kinase: Nham_0659.
5) 2-Phospho-D-glycerate <=> Phosphoenolpyruvate. 2-Phospho-D-glycerate <=> Phosphoenolpyruvate + H2O (R00658, EC 4.2.1.11). Catalysed by enolase 1/2/3: Nham_1743.
6) Phosphoenolpyruvate <=> Oxaloacetate. Reaction R00345 (Nham_2691), as in step 1 of module M00168.
7) Oxaloacetate <=> (S)-Malate. Reaction R00342 (Nham_0545), as in step 2 of module M00168.
8) (S)-Malate <=> L-Malyl-CoA. Reaction R01256. No gene is listed for this step.
9) L-Malyl-CoA <=> Glyoxylate. Reaction R00473. No gene is listed for this step.
10) Glyoxylate <=> Glycine. Reaction R00588 (Nham_2804), as in step 2 of module M00346.

Denitrification, nitrate => nitrogen (module M00529, partly present)
1) Nitrate <=> Nitrite. Nitrite + Acceptor + H2O <=> Nitrate + Reduced acceptor (R00798, EC 1.7.99.-). Catalysed by nitrate reductase / nitrite oxidoreductase, alpha subunit: Nham_0951, Nham_2961, Nham_3449; nitrate reductase / nitrite oxidoreductase, beta subunit: Nham_3289, Nham_3447; nitrate reductase gamma subunit: Nham_3445.
2) Nitrite <=> Nitric oxide. Nitric oxide + H2O + Ferricytochrome c <=> Nitrite + Ferrocytochrome c + H+ (R00783, EC 1.7.2.1). Catalysed by nitrite reductase (NO-forming): Nham_3281. Alternatively: Nitric oxide + H2O + Oxidized azurin <=> Nitrite + Reduced azurin + H+ (R00785, EC 1.7.2.1). Catalysed by nitrite reductase (NO-forming): Nham_3281.
3) Nitric oxide <=> Nitrous oxide. Reaction R00294. No gene is listed for this step.
4) Nitrous oxide <=> Nitrogen. Reaction R02804. No gene is listed for this step.

Assimilatory nitrate reduction, nitrate => ammonia (module M00531, partly present)
1) Nitrate <=> Nitrite. Reaction R00798 (Nham_0951, Nham_2961, Nham_3449, Nham_3289, Nham_3447, Nham_3445), as in step 1 of module M00529.
2) Nitrite <=> Ammonia. Ammonia + 3 NAD+ + 2 H2O <=> Nitrite + 3 NADH + 3 H+ (R00787, EC 1.7.1.4). Catalysed by nitrite reductase [NAD(P)H] small subunit: Nham_2964; nitrite reductase [NAD(P)H] large subunit: Nham_2965. Alternatively: Ammonia + 3 NADP+ + 2 H2O <=> Nitrite + 3 NADPH + 3 H+ (R00789, EC 1.7.1.4). Catalysed by nitrite reductase [NAD(P)H] small subunit: Nham_2964; nitrite reductase [NAD(P)H] large subunit: Nham_2965.

Dimethylsulfoniopropionate (DMSP) degradation, demethylation pathway, DMSP => methanethiol (module M00990, partly present)
1) S,S-Dimethyl-beta-propiothetin <=> 3-(Methylthio)propanoate. Reaction R10333. No gene is listed for this step.
2) 3-(Methylthio)propanoate <=> 3-(Methylthio)propanoyl-CoA. ATP + 3-(Methylthio)propanoate + CoA <=> AMP + Diphosphate + 3-(Methylthio)propanoyl-CoA (R10820, EC 6.2.1.44). Catalysed by 3-(methylthio)propionyl---CoA ligase: Nham_0759, Nham_2005.
3) 3-(Methylthio)propanoyl-CoA <=> 3-(Methylthio)acryloyl-CoA. 3-(Methylthio)propanoyl-CoA + Acceptor <=> 3-(Methylthio)acryloyl-CoA + Reduced acceptor (R11130, EC 1.3.99.41). Catalysed by 3-(methylsulfanyl)propanoyl-CoA dehydrogenase: Nham_0782.
4) 3-(Methylthio)acryloyl-CoA <=> Methanethiol + Acetaldehyde. Reaction R10936. No gene is listed for this step.

Further reactions
  Acetyl-CoA <=> Malonyl-CoA. ATP + Acetyl-CoA + HCO3- <=> ADP + Orthophosphate + Malonyl-CoA (R00742, EC 6.4.1.2). Catalysed by acetyl-CoA carboxylase, biotin carboxylase subunit: Nham_2189; acetyl-CoA carboxylase carboxyl transferase subunit alpha: Nham_0487; acetyl-CoA carboxylase carboxyl transferase subunit beta: Nham_0061; acetyl-CoA carboxylase biotin carboxyl carrier protein: Nham_2188.
  3-Hydroxypropionyl-CoA <=> Propenoyl-CoA. 3-Hydroxypropionyl-CoA <=> Propenoyl-CoA + H2O (R03045, EC 4.2.1.17). Catalysed by enoyl-CoA hydratase: Nham_2662; 3-hydroxyacyl-CoA dehydrogenase / enoyl-CoA hydratase / 3-hydroxybutyryl-CoA epimerase: Nham_1087.
  Propenoyl-CoA <=> Propanoyl-CoA. Propanoyl-CoA + NADP+ <=> Propenoyl-CoA + NADPH + H+ (R00919, EC 1.3.1.-). Catalysed by acrylyl-CoA reductase (NADPH): Nham_3502.
  Propanoyl-CoA <=> (S)-Methylmalonyl-CoA. ATP + Propanoyl-CoA + HCO3- <=> ADP + Orthophosphate + (S)-Methylmalonyl-CoA (R01859, EC 6.4.1.3). Catalysed by propionyl-CoA carboxylase alpha subunit: Nham_2165; propionyl-CoA carboxylase beta subunit: Nham_1579.
  (S)-Methylmalonyl-CoA <=> (R)-Methylmalonyl-CoA. (R)-Methylmalonyl-CoA <=> (S)-Methylmalonyl-CoA (R02765, EC 5.1.99.1). Catalysed by methylmalonyl-CoA/ethylmalonyl-CoA epimerase: Nham_2204.
  (R)-Methylmalonyl-CoA <=> Succinyl-CoA (R00833, EC 5.4.99.2). Catalysed by methylmalonyl-CoA mutase: Nham_2636, Nham_2638.
  Crotonoyl-CoA <=> (S)-3-Hydroxybutanoyl-CoA. (S)-3-Hydroxybutanoyl-CoA <=> Crotonoyl-CoA + H2O (R03026, EC 4.2.1.17). Catalysed by enoyl-CoA hydratase: Nham_2662; 3-hydroxyacyl-CoA dehydrogenase / enoyl-CoA hydratase / 3-hydroxybutyryl-CoA epimerase: Nham_1087.
  (S)-3-Hydroxybutanoyl-CoA <=> Acetoacetyl-CoA. (S)-3-Hydroxybutanoyl-CoA + NAD+ <=> Acetoacetyl-CoA + NADH + H+ (R01975, EC 1.1.1.35). Catalysed by 3-hydroxyacyl-CoA dehydrogenase / enoyl-CoA hydratase / 3-hydroxybutyryl-CoA epimerase: Nham_1087; 3-hydroxyacyl-CoA dehydrogenase: Nham_0357.
  Acetoacetyl-CoA <=> Acetyl-CoA. 2 Acetyl-CoA <=> CoA + Acetoacetyl-CoA (R00238, EC 2.3.1.16, 2.3.1.9). Catalysed by acetyl-CoA C-acetyltransferase: Nham_0358, Nham_1086, Nham_2560.
  Catechol <=> 2-Hydroxymuconate semialdehyde. Catechol + Oxygen <=> 2-Hydroxymuconate semialdehyde (R00816, EC 1.13.11.2). Catalysed by catechol 2,3-dioxygenase: Nham_3678.
  4-Methylcatechol <=> 2-Hydroxy-5-methyl-cis,cis-muconic semialdehyde. 4-Methylcatechol + Oxygen <=> 2-Hydroxy-5-methyl-cis,cis-muconic semialdehyde (R05295, EC 1.13.11.2). Catalysed by catechol 2,3-dioxygenase: Nham_3678.
  Acetoacetyl-CoA <=> (R)-3-Hydroxybutanoyl-CoA. (R)-3-Hydroxybutanoyl-CoA + NADP+ <=> Acetoacetyl-CoA + NADPH + H+ (R01977, EC 1.1.1.36). Catalysed by acetoacetyl-CoA reductase: Nham_3689.
  (2S)-Ethylmalonyl-CoA <=> (2R)-Ethylmalonyl-CoA (R09979, EC 5.1.99.1). Catalysed by methylmalonyl-CoA/ethylmalonyl-CoA epimerase: Nham_2204.
  Oxaloacetate + Acetyl-CoA <=> Citrate. Citrate + CoA <=> Acetyl-CoA + H2O + Oxaloacetate (R00351, EC 2.3.3.1). Catalysed by citrate synthase: Nham_1708.
  Isocitrate <=> Oxalosuccinate. Isocitrate + NADP+ <=> Oxalosuccinate + NADPH + H+ (R01899, EC 1.1.1.42). Catalysed by isocitrate dehydrogenase: Nham_1623.
  Oxalosuccinate <=> 2-Oxoglutarate. Oxalosuccinate <=> 2-Oxoglutarate + CO2 (R00268, EC 1.1.1.42). Catalysed by isocitrate dehydrogenase: Nham_1623.
  2-Oxoglutarate <=> L-Glutamate. L-Glutamate + NADP+ + H2O <=> 2-Oxoglutarate + Ammonia + NADPH + H+ (R00248, EC 1.4.1.13, 1.4.1.3, 1.4.1.4). Catalysed by glutamate dehydrogenase (NAD(P)+): Nham_2702; glutamate dehydrogenase (NADP+): Nham_0996; glutamate synthase (NADPH) large chain: Nham_1138; glutamate synthase (NADPH) small chain: Nham_1137.
  5-Oxopentanoate <=> Glutarate. 5-Oxopentanoate + NAD+ + H2O <=> Glutarate + NADH + H+ (R02401, EC 1.2.1.20). Catalysed by succinate-semialdehyde dehydrogenase / glutarate-semialdehyde dehydrogenase: Nham_1844.
  Glutaryl-CoA <=> Crotonoyl-CoA. Glutaryl-CoA + Electron-transferring flavoprotein <=> Crotonoyl-CoA + Reduced electron-transferring flavoprotein + CO2 (R02488, EC 1.3.8.6). Catalysed by glutaryl-CoA dehydrogenase: Nham_0753.
  D-Lysine <=> 6-Amino-2-oxohexanoate (R13034). Catalysed by D-lysine oxidase: Nham_2698.
  L-2-Aminoadipate 6-semialdehyde <=> L-2-Aminoadipate (R13037). Catalysed by L-aminoadipate-semialdehyde dehydrogenase: Nham_3110.
  trans-Cinnamate <=> cis-3-(3-Carboxyethenyl)-3,5-cyclohexadiene-1,2-diol. trans-Cinnamate + Oxygen + NADH + H+ <=> cis-3-(3-Carboxyethenyl)-3,5-cyclohexadiene-1,2-diol + NAD+ (R06783, EC 1.14.12.19). Catalysed by 3-phenylpropionate/trans-cinnamate dioxygenase ferredoxin reductase component: Nham_0940, Nham_2703.
  trans-3-Hydroxycinnamate <=> trans-2,3-Dihydroxycinnamate. trans-3-Hydroxycinnamate + Oxygen + NADH + H+ <=> trans-2,3-Dihydroxycinnamate + H2O + NAD+ (R06787, EC 1.14.13.127). Catalysed by 3-(3-hydroxy-phenyl)propionate hydroxylase: Nham_0924.
  Acetate <=> Acetyl-CoA. ATP + Acetate + CoA <=> AMP + Diphosphate + Acetyl-CoA (R00235, EC 6.2.1.1). Catalysed by acetyl-CoA synthetase: Nham_0558, Nham_2555.
  10-Formyltetrahydrofolate <=> 5,10-Methenyltetrahydrofolate. 5,10-Methenyltetrahydrofolate + H2O <=> 10-Formyltetrahydrofolate + H+ (R01655, EC 3.5.4.9). Catalysed by methylenetetrahydrofolate dehydrogenase (NADP+) / methenyltetrahydrofolate cyclohydrolase: Nham_0609.
  5,10-Methenyltetrahydrofolate <=> 5,10-Methylenetetrahydrofolate. 5,10-Methylenetetrahydrofolate + NADP+ <=> 5,10-Methenyltetrahydrofolate + NADPH (R01220, EC 1.5.1.5). Catalysed by methylenetetrahydrofolate dehydrogenase (NADP+) / methenyltetrahydrofolate cyclohydrolase: Nham_0609.
  5,10-Methylenetetrahydrofolate <=> 5-Methyltetrahydrofolate. 5-Methyltetrahydrofolate + NAD+ <=> 5,10-Methylenetetrahydrofolate + NADH + H+ (R07168, EC 1.5.1.54). Catalysed by methylenetetrahydrofolate reductase (NADH): Nham_0364.
  Nicotinate <=> 6-Hydroxynicotinate. Nicotinate + H2O + 2 Ferricytochrome <=> 6-Hydroxynicotinate + 2 Ferrocytochrome + 2 H+ (R09473, EC 1.17.2.1). Catalysed by nicotinate dehydrogenase subunit A: Nham_1182; nicotinate dehydrogenase subunit B: Nham_1181.
  (2R)-3-Sulfolactate <=> 3-Sulfopyruvate. (2R)-3-Sulfolactate + NAD+ <=> 3-Sulfopyruvate + NADH + H+ (R07136, EC 1.1.1.37). Catalysed by malate dehydrogenase: Nham_0545.
  L-Aspartate <=> 4-Phospho-L-aspartate. ATP + L-Aspartate <=> ADP + 4-Phospho-L-aspartate (R00480, EC 2.7.2.4). Catalysed by aspartate kinase: Nham_0472.
  4-Phospho-L-aspartate <=> L-Aspartate 4-semialdehyde. L-Aspartate 4-semialdehyde + Orthophosphate + NADP+ <=> 4-Phospho-L-aspartate + NADPH + H+ (R02291, EC 1.2.1.11). Catalysed by aspartate-semialdehyde dehydrogenase: Nham_3593.
  3-Oxopropanoate <=> Acetyl-CoA. 3-Oxopropanoate + CoA + NAD+ <=> Acetyl-CoA + CO2 + NADH + H+ (R00705, EC 1.2.1.18, 1.2.1.27). Catalysed by malonate-semialdehyde dehydrogenase (acetylating) / methylmalonate-semialdehyde dehydrogenase: Nham_2559.
  3-Oxopropanoate <=> Acetyl-CoA. 3-Oxopropanoate + CoA + NADP+ <=> Acetyl-CoA + CO2 + NADPH + H+ (R00706, EC 1.2.1.18). Catalysed by malonate-semialdehyde dehydrogenase (acetylating) / methylmalonate-semialdehyde dehydrogenase: Nham_2559.
  D-Fructose 6-phosphate <=> D-Fructose 1,6-bisphosphate. ATP + D-Fructose 6-phosphate <=> ADP + D-Fructose 1,6-bisphosphate (R00756, EC 2.7.1.11). Catalysed by ATP-dependent phosphofructokinase / diphosphate-dependent phosphofructokinase: Nham_0911.
  Oxaloacetate <=> Phosphoenolpyruvate. ATP + Oxaloacetate <=> ADP + Phosphoenolpyruvate + CO2 (R00341, EC 4.1.1.49). Catalysed by phosphoenolpyruvate carboxykinase (ATP): Nham_0445.
  2-Oxo-2,3-dihydrofuran-5-acetate <=> 3-Oxoadipate. 2-Oxo-2,3-dihydrofuran-5-acetate + H2O <=> 3-Oxoadipate (R02991, EC 3.1.1.24). Catalysed by 3-oxoadipate enol-lactonase: Nham_2609.
  Nitrate <=> Nitrite. Nitrate + Hydroquinone <=> Nitrite + Quinone + H2O (R09497, EC 1.7.5.1). Catalysed by nitrate reductase / nitrite oxidoreductase, alpha subunit: Nham_0951, Nham_2961, Nham_3449; nitrate reductase / nitrite oxidoreductase, beta subunit: Nham_3289, Nham_3447; nitrate reductase gamma subunit: Nham_3445.
  Thiosulfate <=> Tetrathionate. 2 Thiosulfate + 2 Ferricytochrome c <=> Tetrathionate + 2 Ferrocytochrome c (R00029, EC 1.8.2.2). Catalysed by thiosulfate dehydrogenase: Nham_0193.
